SRR9222356.asm1 (Gibbons-Lab/2021_microbiome_course_data): Nitrogen metabolism
Organism: an organism or community that the file does not name
14 reactions and 8 genes.
The model file names no subsystems; reactions are grouped by the subsystem or pathway that their identifiers have in BiGG, VMH, KEGG or MetaCyc, so a group may be only a fragment of its pathway.

reaction | equation | compartment | EC | gene rule | PMID
ALLTN: Allantoinase | Allantoin + H2O -> Allantoate + H+ | cytosol | 3.5.2.5 | k79_26_26 | -
GLMS_syn: L-glutamate ferredoxin oxidoreductase | 2-Oxoglutarate + 2 Reduced ferredoxin + L-Glutamine + 2 H+ -> 2 Oxidized ferredoxin + 2 L-Glutamate | cytosol | 1.4.7.1 | k79_96_13 | -
H2CO3D: Carboxylic acid dissociation | CO2 + H2O <-> Carbonic acid | cytosol | - | k79_58_22 | -
NHFRBO: NADH:flavorubredoxin oxidoreductase | H+ + NADH + 2 Nitric oxide -> H2O + Nitrous oxide + NAD+ | cytosol | 1.7.1.14 | k79_26_16 or k79_85_1 | -
N2OR: Nitrous oxide reductase (nadh) | H+ + Nitrous oxide + NADH -> H2O + Nitrogen + NAD+ | cytosol | 1.7.99.6 | k79_2_39 | -
NODOx: Nitric oxide dioxygenase | NADH + 2 Nitric oxide + 2 O2 -> H+ + NAD+ + 2 Nitrate | cytosol | 1.14.12.17 | k79_117_19 | -
NAR_syn: Ferredoxin-nitrate reductase | 2 Reduced ferredoxin + 2 H+ + Nitrate -> 2 Oxidized ferredoxin + H2O + Nitrite | cytosol | 1.7.7.2 | k79_18_86 | -
NTRIR2y: Nitrite Reductase (NADPH) | 5 H+ + 3 NADPH + Nitrite -> 2 H2O + 3 NADP+ + Ammonium | cytosol | 1.7.1.4 | k79_26_16 | -
NTRIRx: Nitrite reductase (NADH) | 4 H+ + 3 NADH + Nitrite -> H2O + 3 NAD+ + Ammonium hydroxide | cytosol | - | k79_26_16 | -
NTRIRy: Nitrite reductase (NADPH) | 4 H+ + 3 NADPH + Nitrite -> H2O + 3 NADP+ + Ammonium hydroxide | cytosol | 1.7.1.4 | k79_26_16 | -
NITR: Nitrate reductase (NADH) | H+ + NADH + Nitrate -> H2O + NAD+ + Nitrite | cytosol | 1.7.1.1, 1.7.1.2 | k79_18_86 | -
NODOy: Nitric oxide dioxygenase | NADPH + 2 Nitric oxide + 2 O2 -> H+ + NADP+ + 2 Nitrate | cytosol | 1.14.12.17 | k79_117_19 | -
NTRIR3pp: Nitrite Reductase (Ubiquinole-8, periplasm) | 2 H+ [periplasm] + Nitrite [periplasm] + 3 Ubiquinol-8 [cytosol] -> 2 H2O [periplasm] + Ammonium [periplasm] + 3 Ubiquinone-8 [cytosol] | several | - | - | -
UGLYCH: Ureidoglycolate hydrolase | H2O + 2 H+ + (-)-Ureidoglycolate -> CO2 + Glyoxylate + 2 Ammonium | cytosol | 3.5.1.116, 3.5.3.19 | - | -